AGORA2 Enterococcus faecium HF50204: Glycolysis/gluconeogenesis
Organism: Enterococcus faecium HF50204
29 reactions and 37 genes.

1. 6-phospho-beta-glucosidase, EC 3.2.1.86
   H2O + Salicin 6-phosphate -> 2-(Hydroxymethyl)phenol + D-Glucose 6-phosphate  (cytosol)
   Genes: SSC_RS14855 or SSC_RS09190 or SSC_RS09185
   MetaNetX MNXR68225

2. alpha-D-Glucose 6-phosphate ketol-isomerase, EC 5.3.1.9
   D-Glucose 6-phosphate <-> beta-D-glucose 6-phosphate  (cytosol)
   Genes: SSC_RS10785
   MetaNetX MNXR69084

3. beta-D-Glucose 6-phosphate ketol-isomerase, EC 5.3.1.9
   beta-D-glucose 6-phosphate <-> D-Fructose 6-phosphate  (cytosol)
   Genes: SSC_RS10785
   MetaNetX MNXR82946

4. Phosphofructokinase, EC 2.7.1.11
   ATP + D-Fructose 6-phosphate -> ADP + D-Fructose 1,6-bisphosphate + H+  (cytosol)
   Genes: 1157484.3.253_22.peg
   MetaNetX MNXR102507

5. Fructose-Bisphosphate Aldolase, EC 4.1.2.13
   D-Fructose 1,6-bisphosphate <-> Dihydroxyacetone phosphate + Glyceraldehyde 3-phosphate  (cytosol)
   Genes: 1157484.3.2103_5.peg or 1157484.3.2502_4.peg or 1157484.3.603_5.peg
   Rhea 14732; KEGG R01068; MetaNetX MNXR99459

6. Triose-Phosphate Isomerase, EC 5.3.1.1
   Dihydroxyacetone phosphate <-> Glyceraldehyde 3-phosphate  (cytosol)
   Genes: 1157484.3.985_45.peg
   KEGG R01015; MetaNetX MNXR104918

7. Glyceraldehyde-3-Phosphate Dehydrogenase, EC 1.2.1.12, 1.2.1.59
   Glyceraldehyde 3-phosphate + NAD+ + phosphate <-> 3-Phospho-D-glyceroyl phosphate + H+ + NADH  (cytosol)
   Genes: 1157484.3.1809_11.peg or 1157484.3.983_11.peg
   Rhea 10303; KEGG R01061; MetaNetX MNXR100040

8. Phosphoglycerate Kinase, EC 2.7.2.3
   3-Phospho-D-glycerate + ATP <-> 3-Phospho-D-glyceroyl phosphate + ADP  (cytosol)
   Genes: 1157484.3.984_30.peg
   Rhea 14804; KEGG R01512; MetaNetX MNXR102538

9. Fructose-Bisphosphatase, EC 3.1.3.11
   D-Fructose 1,6-bisphosphate + H2O -> D-Fructose 6-phosphate + phosphate  (cytosol)
   Genes: 1157484.3.954_9.peg
   MetaNetX MNXR99465

10. Glucose-6-Phosphate Isomerase, EC 5.3.1.9
   D-Glucose 6-phosphate <-> D-Fructose 6-phosphate  (cytosol)
   Genes: 1157484.3.1368_27.peg
   MetaNetX MNXR102535

11. phosphoglucomutase, EC 5.4.2.2
   beta D-Glucose 1-phosphate <-> beta-D-glucose 6-phosphate  (cytosol)
   Genes: SSC_RS14240 or SSC_RS10010 or SSC_RS08200 or SSC_RS07250
   MetaNetX MNXR6562

12. Phosphoglucomutase, EC 5.4.2.2, 5.4.2.5, 5.4.2.8
   D-Glucose 1-phosphate <-> D-Glucose 6-phosphate  (cytosol)
   Genes: SSC_RS09200
   KEGG R08639; MetaNetX MNXR102548

13. Salicin 6 phosphate glucohydrolase, EC 3.2.1.86
   H2O + Salicin 6-phosphate -> 2-(Hydroxymethyl)phenol + beta-D-glucose 6-phosphate  (cytosol)
   Genes: SSC_RS14855 or SSC_RS09185 or SSC_RS09190
   MetaNetX MNXR54928

14. Arbutin 6-phosphate glucohydrolase, EC 3.2.1.86
   Arbutin 6-phosphate + H2O -> D-Glucose 6-phosphate + Hydroquinone  (cytosol)
   Genes: SSC_RS14855 or SSC_RS09190 or SSC_RS09185
   MetaNetX MNXR80352

15. Arbutin 6-phosphate glucohydrolase, EC 3.2.1.86
   Arbutin 6-phosphate + H2O -> beta-D-glucose 6-phosphate + Hydroquinone  (cytosol)
   Genes: SSC_RS09185 or SSC_RS09190 or SSC_RS14855
   MetaNetX MNXR79708

16. Acetyl Coenzyme A Synthetase, EC 6.2.1.1
   Acetate + ATP + CoA -> Acetyl-CoA + AMP + Diphosphate  (cytosol)
   Rhea 23179; KEGG R00235; MetaNetX MNXR95413

17. pyruvate dehydrogenase (dihydrolipoamide) reversible, EC 2.3.1.12
   S-Acetyldihydrolipoamide + CoA <-> Acetyl-CoA + dihydrolipoamide  (cytosol)
   Genes: SSC_RS13155
   MetaNetX MNXR55828

18. pyruvate dehydrogenase (dihydrolipoamide dehydrogenase), EC 1.8.1.4
   dihydrolipoamide + NAD+ -> H+ + lipoamide + NADH  (cytosol)
   Genes: SSC_RS13150 or SSC_RS07725
   MetaNetX MNXR55548

19. alcohol dehydrogenase (ethanol), EC 1.1.1.1, 1.1.1.71
   Ethanol + NAD+ <-> Acetaldehyde + H+ + NADH  (cytosol)
   Genes: SSC_RS06455
   Rhea 25293; KEGG R00754; MetaNetX MNXR95725

20. 6-phospho-beta-glucosidase, EC 3.2.1.86
   6-Phospho-beta-D-glucosyl-(1,4)-D-glucose + H2O -> D-Glucose 6-phosphate + D-glucose  (cytosol)
   Genes: SSC_RS09190 or SSC_RS09185 or SSC_RS14855
   MetaNetX MNXR93692

21. aldose 1-epimerase (glucose), reversible, EC 5.1.3.3
   beta D-glucose <-> D-glucose  (cytosol)
   Genes: SSC_RS07245 or SSC_RS07400 or SSC_RS07620
   MetaNetX MNXR93728

22. Hexokinase (D-Glucose:ATP), EC 2.7.1.1, 2.7.1.2
   ATP + D-glucose -> ADP + D-Glucose 6-phosphate + H+  (cytosol)
   Genes: SSC_RS10900
   Rhea 17828; KEGG R00299; MetaNetX MNXR100612

23. Enolase, EC 4.2.1.11
   D-Glycerate 2-phosphate <-> H2O + Phosphoenolpyruvate  (cytosol)
   Genes: 1157484.3.986_3.peg
   Rhea 10167; KEGG R00658; MetaNetX MNXR97932

24. Pyruvate Kinase, EC 2.7.1.40
   ADP + H+ + Phosphoenolpyruvate -> ATP + Pyruvate  (cytosol)
   Genes: 1157484.3.254_36.peg
   Rhea 18160; KEGG R00200; MetaNetX MNXR103371

25. L-Lactate Dehydrogenase, EC 1.1.1.27
   L-lactate + NAD+ <-> H+ + NADH + Pyruvate  (cytosol)
   Genes: SSC_RS12435 or SSC_RS10485
   Rhea 23447; KEGG R00703; MetaNetX MNXR101040

26. fructose-1-phosphate kinase, EC 2.7.1.56
   ATP + D-Fructose 1-phosphate -> ADP + D-Fructose 1,6-bisphosphate + H+  (cytosol)
   Genes: (SSC_RS11330 or SSC_RS09360) and SSC_RS09360
   MetaNetX MNXR2301

27. ATPD-glucose 6-phosphotransferase, EC 2.7.1.1
   ATP + beta D-glucose -> ADP + beta-D-glucose 6-phosphate + H+  (cytosol)
   Genes: SSC_RS10900
   MetaNetX MNXR5673

28. Phosphofructokinase, EC 2.7.1.11
   ATP + D-Tagatose 6-phosphate -> ADP + H+ + D-Tagatose 1,6-biphosphate  (cytosol)
   Genes: ((SSC_RS11330 or SSC_RS09360) and SSC_RS09360) or SSC_RS04625
   MetaNetX MNXR4173

29. Phosphoglycerate Mutase, EC 5.4.2.1, 5.4.2.11, 5.4.2.12
   D-Glycerate 2-phosphate <-> 3-Phospho-D-glycerate  (cytosol)
   Genes: 1157484.3.1522_33.peg or 1157484.3.318_33.peg or 1157484.3.864_33.peg
   Rhea 15904; KEGG R01518; MetaNetX MNXR102547

Genes: SSC_RS14855, SSC_RS09190, SSC_RS09185, SSC_RS06455, 1157484.3.986_3.peg, 1157484.3.2103_5.peg, 1157484.3.2502_4.peg, 1157484.3.603_5.peg, 1157484.3.954_9.peg, SSC_RS11330, SSC_RS09360, SSC_RS10785, SSC_RS07245, SSC_RS07400, SSC_RS07620, 1157484.3.1809_11.peg, 1157484.3.983_11.peg, SSC_RS10900, SSC_RS12435, SSC_RS10485, SSC_RS13155, SSC_RS13150, SSC_RS07725, 1157484.3.253_22.peg, SSC_RS04625, 1157484.3.1368_27.peg, 1157484.3.984_30.peg, 1157484.3.1522_33.peg, 1157484.3.318_33.peg, 1157484.3.864_33.peg, SSC_RS09200, SSC_RS14240, SSC_RS10010, SSC_RS08200, SSC_RS07250, 1157484.3.254_36.peg, 1157484.3.985_45.peg